One subsystem of AGORA2 Streptococcus pneumoniae NP141, a genome-scale metabolic model of Streptococcus pneumoniae NP141, version 2.01: 4 reactions and 5 genes.

reaction | equation | compartment | EC | gene rule | PMID
4-Hydroxy-L-threonine synthase | H2O + O-Phospho-4-hydroxy-L-threonine -> 4-Hydroxy-L-threonine + phosphate | cytosol | 4.2.3.1 | CN74_RS04990 | -
Erythrose 4-phosphate dehydrogenase | D-Erythrose 4-phosphate + H2O + NAD+ <-> 4-Phospho-D-erythronate + 2 H+ + NADH | cytosol | 1.2.1.72 | 760883.3.4.peg | -
Pyridoxine biosynthesis glutamine amidotransferase | Glyceraldehyde 3-phosphate + L-glutamine + D-ribulose 5-phosphate(2-) -> L-glutamate + 3 H2O + H+ + phosphate + Pyridoxal 5-phosphate | cytosol | 2.4.2.- | CN74_RS06395 or CN74_RS06400 | -
Pyridoxal Kinase | ATP + Pyridoxal -> ADP + H+ + Pyridoxal 5-phosphate | cytosol | 2.7.1.35 | 760883.3.1520_12.peg | -

Genes: CN74_RS04990, 760883.3.4.peg, CN74_RS06395, CN74_RS06400, 760883.3.1520_12.peg

Subsystem: Vitamin B6 metabolism